# Tyrosine metabolism - Brucella suis bv. 3
KEGG pathway bsz00350
Organism: Brucella suis bv. 3 (Prokaryotes > Bacteria > Alphaproteobacteria > Brucella)
Genes are placed on KEGG's reference pathway by orthology. The organism may not use every step.
Class: Metabolism > Amino acid metabolism

Reactions:
- L-Tyrosine <=> 3-(4-Hydroxyphenyl)pyruvate. L-Tyrosine + 2-Oxoglutarate <=> 3-(4-Hydroxyphenyl)pyruvate + L-Glutamate (R00734, EC 2.6.1.1, 2.6.1.9). Catalysed by aspartate aminotransferase: DK67_818; histidinol-phosphate aminotransferase: DK67_1557, hisC (DK67_376).
- 2-Hydroxy-5-carboxymethylmuconate semialdehyde <=> 5-Carboxymethyl-2-hydroxymuconate. 2-Hydroxy-5-carboxymethylmuconate semialdehyde + NAD+ + H2O <=> 5-Carboxymethyl-2-hydroxymuconate + NADH + H+ (R04418, EC 1.2.1.60). Catalysed by 5-carboxymethyl-2-hydroxymuconic-semialdehyde dehydrogenase: hpaE (DK67_3109).
- 5-Carboxymethyl-2-hydroxymuconate <=> 5-Carboxy-2-oxohept-3-enedioate (R04379, EC 5.3.3.10). Catalysed by 5-carboxymethyl-2-hydroxymuconate isomerase: DK67_3110.
- 3-Fumarylpyruvate => Pyruvate + Fumarate. 3-Fumarylpyruvate + H2O <=> Fumarate + Pyruvate (R01085, EC 3.7.1.20). Catalysed by fumarylpyruvate hydrolase: DK67_131.
- 2-Hydroxyhepta-2,4-dienedioate => 2,4-Dihydroxyhept-2-enedioate. 2-Hydroxyhepta-2,4-dienedioate + H2O <=> 2,4-Dihydroxyhept-2-enedioate (R06897, EC 4.2.1.-). Catalysed by 2-oxo-hept-3-ene-1,7-dioate hydratase: hpaH (DK67_3105).
- 2,4-Dihydroxyhept-2-enedioate => Succinate semialdehyde. Succinate semialdehyde + Pyruvate <=> 2,4-Dihydroxyhept-2-enedioate (R01647, EC 4.1.2.52). Catalysed by 4-hydroxy-2-oxoheptanedioate aldolase: DK67_1750, hpaI (DK67_3104).
- Succinate semialdehyde => Succinate. Succinate semialdehyde + NAD+ + H2O <=> Succinate + NADH + H+ (R00713, EC 1.2.1.16). Catalysed by succinate-semialdehyde dehydrogenase / glutarate-semialdehyde dehydrogenase: DK67_2406, DK67_3020, DK67_685.
- Succinate semialdehyde => Succinate. Succinate semialdehyde + NADP+ + H2O <=> Succinate + NADPH + H+ (R00714, EC 1.2.1.16, 1.2.1.79). Catalysed by succinate-semialdehyde dehydrogenase / glutarate-semialdehyde dehydrogenase: DK67_2406, DK67_3020, DK67_685.
- 2-Oxohept-3-enedioate => 2,4-Dihydroxyhept-2-enedioate. 2-Oxohept-3-enedioate + H2O <=> 2,4-Dihydroxyhept-2-enedioate (R04132, EC 4.2.1.-). Catalysed by 2-oxo-hept-3-ene-1,7-dioate hydratase: hpaH.
- 3,4-Dihydroxyphenylethyleneglycol <=> 3,4-Dihydroxymandelaldehyde. 3,4-Dihydroxyphenylethyleneglycol + NAD+ <=> 3,4-Dihydroxymandelaldehyde + NADH + H+ (R04880, EC 1.1.1.1). Catalysed by S-(hydroxymethyl)glutathione dehydrogenase / alcohol dehydrogenase: DK67_67; alcohol dehydrogenase, propanol-preferring: DK67_1956, DK67_2035.
